Cardiolipin Biosynthesis CL(20:5(5Z,8Z,11Z,14Z,17Z)/14:0/18:2(9Z,12Z)/20:2(11Z,14Z)) (SMP0672887)

Organism: Rattus norvegicus
Category: Metabolite Pathway / Metabolic
Propagated by homology from SMP02

Description
Cardiolipin (CL) is an important component of the inner mitochondrial membrane where it constitutes about 20% of the total lipid composition. It is essential for the optimal function of numerous enzymes that are involved in mitochondrial energy metabolism (Wikipedia). Cardiolipin biosynthesis occurs mainly in the mitochondria, but there also exists an alternative synthesis route for CDP-diacylglycerol that takes place in the endoplasmic reticulum. This second route may supplement this pathway. All membrane-localized enzymes are coloured dark green in the image. First, dihydroxyacetone phosphate (or glycerone phosphate) from glycolysis is used by the cytosolic enzyme glycerol-3-phosphate dehydrogenase [NAD(+)] to synthesize sn-glycerol 3-phosphate. Second, the mitochondrial outer membrane enzyme glycerol-3-phosphate acyltransferase esterifies an acyl-group to the sn-1 position of sn-glycerol 3-phosphate to form 1-acyl-sn-glycerol 3-phosphate (lysophosphatidic acid or LPA). Third, the enzyme 1-acyl-sn-glycerol-3-phosphate acyltransferase converts LPA into phosphatidic acid (PA or 1,2-diacyl-sn-glycerol 3-phosphate) by esterifying an acyl-group to the sn-2 position of the glycerol backbone. PA is then transferred to the inner mitochondrial membrane to continue cardiolipin synthesis. Fourth, magnesium-dependent phosphatidate cytidylyltransferase catalyzes the conversion of PA into CDP-diacylglycerol. Fifth, CDP-diacylglycerol--glycerol-3-phosphate 3-phosphatidyltransferase synthesizes phosphatidylglycerophosphate (PGP). Sixth, phosphatidylglycerophosphatase and protein-tyrosine phosphatase dephosphorylates PGP to form phosphatidylglycerol (PG). Last, cardiolipin synthase catalyzes the synthesis of cardiolipin by transferring a phosphatidyl group from a second CDP-diacylglycerol to PG. It requires a divalent metal cation cofactor.

References
PMID 15057822, PMID 22673903, PMID 15489334, PMID 15632090